Carbon fixation in photosynthetic organisms in Clostridium sticklandii (strain ATCC 12662 / DSM 519 / JCM 1433 / NCIB 10654)
Subsystem of Path2Models BMID000000140402, a genome-scale metabolic model of Clostridium sticklandii (strain ATCC 12662 / DSM 519 / JCM 1433 / NCIB 10654). It holds 22 reactions and 34 genes.
The model assigns no subsystems; reactions are grouped by the KEGG pathway of their KEGG reaction, so a group may be only a fragment of its pathway. Arrows are two-way because the pipeline did not curate directions.

1. D-fructose-1,6-bisphosphate D-glyceraldehyde-3-phosphate-lyase (glycerone-phosphate-forming) (MNXR2184_i), EC 4.1.2.13
   D-fructofuranose 1,6-bisphosphate(4-) ⇌ D-glyceraldehyde 3-phosphate + glycerone phosphate  (intracellular)
   Genes: CLOST_1192 or MetaCyc_GJE9_1240_MONOMER
   KEGG R01068, R01070

2. D-glyceraldehyde-3-phosphate:NAD+ oxidoreductase (phosphorylating) (MNXR2549_i), EC 1.2.1.12, 1.2.1.13, 1.2.1.59
   H(+) + NADH(2-) + 3-phosphonato-D-glyceroyl phosphate(4-) ⇌ D-glyceraldehyde 3-phosphate + NAD(+) + phosphate  (intracellular)
   Genes: CLOST_0642 or MetaCyc_GJE9_686_MONOMER
   KEGG R01061

3. D-glyceraldehyde-3-phosphate aldose-ketose-isomerase (MNXR5115_i), EC 5.3.1.1
   glycerone phosphate ⇌ D-glyceraldehyde 3-phosphate  (intracellular)
   Genes: CLOST_0644 or MetaCyc_GJE9_688_MONOMER
   KEGG R01015

4. Sedoheptulose-7-phosphate:D-glyceraldehyde-3-phosphate glycolaldehyde transferase (MNXR56324_i), EC 2.2.1.1
   sedoheptulose 7-phosphate(2-) + D-glyceraldehyde 3-phosphate ⇌ D-xylulose 5-phosphate(2-) + D-ribose 5-phosphate  (intracellular)
   Genes: CLOST_1766 or MetaCyc_GJE9_1821_MONOMER
   KEGG R01641

5. D-ribose-5-phosphate aldose-ketose-isomerase (MNXR55894_i), EC 5.3.1.20, 5.3.1.6
   D-ribulose 5-phosphate(2-) ⇌ D-ribose 5-phosphate  (intracellular)
   Genes: CLOST_2129 or MetaCyc_GJE9_2194_MONOMER
   KEGG R01056

6. D-Ribulose-5-phosphate 3-epimerase (MNXR4653_i), EC 5.1.3.1
   D-xylulose 5-phosphate(2-) ⇌ D-ribulose 5-phosphate(2-)  (intracellular)
   Genes: CLOST_1847 or MetaCyc_GJE9_1905_MONOMER
   KEGG R01529

7. ATP:D-ribulose-5-phosphate 1-phosphotransferase (MNXR8268_i), EC 2.7.1.19
   H(+) + D-ribulose 1,5-bisphosphate(4-) + ADP ⇌ D-ribulose 5-phosphate(2-) + ATP  (intracellular)
   Genes: MetaCyc_GJE9_1141_MONOMER
   KEGG R01523

8. D-Fructose 6-phosphate:D-glyceraldehyde-3-phosphate glycolaldehyde transferase (MNXR35646_i), EC 2.2.1.1
   D-xylulose 5-phosphate(2-) + D-erythrose 4-phosphate(2-) ⇌ D-glyceraldehyde 3-phosphate + beta-D-fructofuranose 6-phosphate(2-)  (intracellular)
   Genes: CLOST_1766 or MetaCyc_GJE9_1821_MONOMER
   KEGG R01067, R01830

9. D-glyceraldehyde-3-phosphate:NADP+ oxidoreductase (phosphorylating) (MNXR2550_i), EC 1.2.1.13, 1.2.1.59
   H(+) + 3-phosphonato-D-glyceroyl phosphate(4-) + NADPH ⇌ NADP(+) + D-glyceraldehyde 3-phosphate + phosphate  (intracellular)
   Genes: CLOST_0642
   KEGG R01063

10. D-Xylulose 5-phosphate D-glyceraldehyde-3-phosphate-lyase (adding phosphate; acetyl-phosphate-forming) (MNXR5894_i), EC 4.1.2.22, 4.1.2.9
   H2O + acetyl phosphate(2-) + D-glyceraldehyde 3-phosphate ⇌ D-xylulose 5-phosphate(2-) + phosphate  (intracellular)
   KEGG R01621

11. (S)-malate:NADP+ oxidoreductase (MNXR3468_i), EC 1.1.1.299, 1.1.1.82
   H(+) + oxaloacetate + NADPH ⇌ NADP(+) + (S)-malate  (intracellular)
   Genes: MetaCyc_GJE9_2493_MONOMER
   KEGG R00343

12. (S)-malate:NAD+ oxidoreductase (decarboxylating) (MNXR3470_i), EC 1.1.1.38, 1.1.1.39, 1.1.1.40, 4.1.1.3
   NAD(+) + (S)-malate ⇌ NADH(2-) + CO(2) + pyruvate  (intracellular)
   Genes: CLOST_2399 or MetaCyc_GJE9_2493_MONOMER
   KEGG R00214

13. ATP:oxaloacetate carboxy-lyase (transphosphorylating;phosphoenolpyruvate-forming) (MNXR4383_i), EC 4.1.1.49
   CO(2) + ADP + phosphoenolpyruvate ⇌ ATP + oxaloacetate  (intracellular)
   Genes: CLOST_0876
   KEGG R00341

14. L-Aspartate:2-oxoglutarate aminotransferase (MNXR32641_i), EC 2.6.1.1
   oxaloacetate + L-glutamate ⇌ 2-oxoglutarate + L-aspartate(1-)  (intracellular)
   Genes: CLOST_0430 or CLOST_0954 or CLOST_1222 or CLOST_1239 or MetaCyc_GJE9_443_MONOMER or MetaCyc_GJE9_997_MONOMER or MetaCyc_GJE9_1287_MONOMER
   KEGG R00355

15. L-Alanine:2-oxoglutarate aminotransferase (MNXR32635_i), EC 2.6.1.2
   pyruvate + L-glutamate ⇌ 2-oxoglutarate + L-alanine zwitterion  (intracellular)
   Genes: CLOST_0512 or CLOST_0430 or CLOST_0954 or CLOST_1222 or CLOST_1239
   KEGG R00258

16. phosphate:oxaloacetate carboxy-lyase (adding phosphate;phosphoenolpyruvate-forming) (MNXR4381_i), EC 4.1.1.31
   H(+) + oxaloacetate + phosphate ⇌ CO(2) + H2O + phosphoenolpyruvate  (intracellular)
   Genes: CLOST_0876
   KEGG R00345

17. (S)-Malate:NADP+ oxidoreductase(oxaloacetate-decarboxylating) (MNXR3471_i), EC 1.1.1.38, 1.1.1.39, 1.1.1.40, 4.1.1.3
   CO(2) + pyruvate + NADPH ⇌ NADP(+) + (S)-malate  (intracellular)
   Genes: MetaCyc_GJE9_2493_MONOMER
   KEGG R00216

18. (S)-malate:NAD+ oxidoreductase (MNXR3464_i), EC 1.1.1.299, 1.1.1.37, 1.1.1.38
   H(+) + NADH(2-) + oxaloacetate ⇌ NAD(+) + (S)-malate  (intracellular)
   KEGG R00342

19. ATP:pyruvate,phosphate phosphotransferase (MNXR4389_i), EC 2.7.9.1
   pyruvate + ATP + phosphate ⇌ H(+) + diphosphate(3-) + AMP + phosphoenolpyruvate  (intracellular)
   Genes: CLOST_1767 or MetaCyc_GJE9_1822_MONOMER
   KEGG R00206

20. D-Fructose-1,6-bisphosphate 1-phosphohydrolase (MNXR39683_i), EC 3.1.3.11
   H2O + D-fructofuranose 1,6-bisphosphate(4-) ⇌ beta-D-fructofuranose 6-phosphate(2-) + phosphate  (intracellular)
   Genes: CLOST_2138 or CLOST_2139 or CLOST_0922 or CLOST_1648 or MetaCyc_GJE9_2203_MONOMER or MetaCyc_GJE9_2204_MONOMER
   KEGG R00762, R04780

21. Sedoheptulose 1,7-bisphosphate D-glyceraldehyde-3-phosphate-lyase (MNXR2186_i), EC 4.1.2.-, 4.1.2.13
   D-erythrose 4-phosphate(2-) + glycerone phosphate ⇌ sedoheptulose 1,7-bisphosphate(4-)  (intracellular)
   Genes: CLOST_1192
   KEGG R01829

22. ATP:3-phospho-D-glycerate 1-phosphotransferase (MNXR4189_i), EC 2.7.2.3
   3-phosphonato-D-glyceroyl phosphate(4-) + ADP ⇌ 3-phospho-D-glycerate + ATP  (intracellular)
   Genes: CLOST_0643 or MetaCyc_GJE9_687_MONOMER
   KEGG R01512